44742.4 (emmamglass/ProbioticsAndWomensHealth): Transport
Organism: Desulfovibrio fairfieldensis
41 reactions.
The model file names no subsystems; reactions are grouped by the subsystem or pathway that their identifiers have in BiGG, VMH, KEGG or MetaCyc, so a group may be only a fragment of its pathway.

reaction | equation | compartment | EC | gene rule | PMID
COG3601_c: Pyridoxine active transporter | Pyridoxol [extracellular] + H2O [cytosol] + ATP [cytosol] => ADP [cytosol] + Phosphate [cytosol] + H+ [cytosol] + Pyridoxol [cytosol] | several | - | - | -
rxn09166_c: Pantothenate transport via diffusion (extracellular to periplasm) | PAN [extracellular] <=> PAN [cytosol] | several | - | - | -
rxn05676_c: MAN6P transport in/out via proton symport | D-mannose-6-phosphate [extracellular] + H+ [extracellular] <=> H+ [cytosol] + D-mannose-6-phosphate [cytosol] | several | - | - | -
rxn08879_c: Mannose-6-phosphate transport via phosphate antiport (periplasm) | 2 Phosphate [extracellular] + D-mannose-6-phosphate [extracellular] <=> 2 Phosphate [cytosol] + D-mannose-6-phosphate [cytosol] | several | - | - | -
rxn31585_c: Light_rxn_2 | 3 Phosphate [extracellular] + 3 ADP [cytosol] + 14 H+ [extracellular] <=> 3 H2O [cytosol] + 3 ATP [cytosol] + 11 H+ [cytosol] | several | - | - | -
rxn32502_c: - | L-Glutamate [extracellular] + L-Proline [extracellular] <=> L-Glutamate [cytosol] + L-Proline [cytosol] | several | - | - | -
rxn10179_c: sodium proton antiporter (H:NA is 1.5) | 2 Na+ [extracellular] + 3 H+ [extracellular] <=> 2 Na+ [cytosol] + 3 H+ [cytosol] | several | - | - | -
rxn05177_c: Thiamine Transport Via Abc System | Thiamin [extracellular] + H2O [extracellular] + ATP [cytosol] => ADP [cytosol] + Phosphate [cytosol] + H+ [cytosol] + Thiamin [cytosol] | several | 7.6.2.p | - | -
rxn40745_c: Cotransport of L-phenylalanine and H+ | 2 L-Phenylalanine [extracellular] + 2 H+ [extracellular] <=> 2 L-Phenylalanine [cytosol] + 2 H+ [cytosol] | several | - | - | -
rxn47471_c: Cotransport of L-methionine and H+ | 2 L-Methionine [extracellular] + 2 H+ [extracellular] <=> 2 L-Methionine [cytosol] + 2 H+ [cytosol] | several | - | - | -
rxn08233_c: Chloride/Proton Antiport | 2 Cl- [extracellular] + H+ [extracellular] <=> H+ [cytosol] + 2 Cl- [cytosol] | several | - | - | -
rxn11000_c: Trans-Rxnavi-26458.Ce.Brachyexp.Adenosine_Adenosine | Adenosine [extracellular] <=> Adenosine [cytosol] | several | - | - | -
rxn29888_c: Folate Transport (Plasma Membrane) | Folate [extracellular] <=> Folate [cytosol] | several | - | - | -
rxn05168_c: Nonpolar-Amino-Acid-Transporting Atpase | L-Valine [extracellular] + H2O [extracellular] + ATP [cytosol] => ADP [cytosol] + Phosphate [cytosol] + H+ [cytosol] + L-Valine [cytosol] | several | 3.6.3.22 | - | -
rxn05223_c: Biotin ABC transporter | BIOT [extracellular] + H2O [extracellular] + ATP [cytosol] => ADP [cytosol] + Phosphate [cytosol] + H+ [cytosol] + BIOT [cytosol] | several | - | - | -
rxn08186_c: calcium (Ca+2) transport via diffusion (extracellular to periplasm) | Ca2+ [extracellular] <=> Ca2+ [cytosol] | several | - | - | -
rxn18579_c: ATP phosphohydrolase (polar-amino-acid-importing) | L-Tyrosine [extracellular] + H2O [extracellular] + ATP [cytosol] => ADP [cytosol] + Phosphate [cytosol] + H+ [cytosol] + L-Tyrosine [cytosol] | several | 3.6.3.21 | - | -
rxn31584_c: Light_rxn_1 | 2 NADPH [cytosol] + O2 [cytosol] + 14 H+ [cytosol] => 2 H2O [extracellular] + 2 NADP [cytosol] + 12 H+ [extracellular] | several | - | - | -
rxn08317_c: deoxycytidine transport via diffusion (extracellular to periplasm) | Deoxycytidine [extracellular] <=> Deoxycytidine [cytosol] | several | - | - | -
rxn08924_c: Mg2+-Importing Atpase | H2O [extracellular] + ATP [cytosol] + Mg [extracellular] => ADP [cytosol] + Phosphate [cytosol] + H+ [cytosol] + Mg [cytosol] | several | 3.6.3.2, 7.2.2.m | - | -
rxn05166_c: Rxnbwi-115367.Ce | Co2+ [extracellular] + H2O [extracellular] + ATP [cytosol] <=> ADP [cytosol] + Phosphate [cytosol] + H+ [cytosol] + Co2+ [cytosol] | several | - | - | -
rxn18585_c: Nonpolar-Amino-Acid-Transporting Atpase | H2O [extracellular] + ATP [cytosol] + L-Tryptophan [extracellular] => ADP [cytosol] + Phosphate [cytosol] + L-Tryptophan [cytosol] + H+ [cytosol] | several | 3.6.3.22 | - | -
rxn09018_c: nitrite Reductase (Ubiquinole-8, periplasm) | 3 Ubiquinol-8 [extracellular] + H+ [extracellular] + Nitrite [extracellular] => 2 H2O [cytosol] + NH3 [cytosol] + 3 Ubiquinone-8 [cytosol] | several | - | - | -
rxn30532_c: Trithionate Reductase | Trithionate [extracellular] + Ubiquinol-8 [extracellular] <=> Sulfite [cytosol] + H2S2O3 [cytosol] + Ubiquinone-8 [cytosol] | several | - | - | -
rxn05682_c: allantoin transport in via proton symport | Allantoin [extracellular] + H+ [extracellular] <=> H+ [cytosol] + Allantoin [cytosol] | several | - | - | -
rxn10867_c: Nicotinamide Transport | Nicotinamide [extracellular] <=> Nicotinamide [cytosol] | several | - | - | -
rxn44825_c: Cotransport of L-histidine and H+ | 2 H+ [extracellular] + 2 L-Histidine [extracellular] <=> 2 H+ [cytosol] + 2 L-Histidine [cytosol] | several | - | - | -
rxn05149_c: Abc-Type Manganese Permease Complex | Mn2+ [extracellular] + H2O [extracellular] + ATP [cytosol] <=> Mn2+ [cytosol] + ADP [cytosol] + Phosphate [cytosol] + H+ [cytosol] | several | 3.6.3.35, 3.A.1.15.-, 7.2.2.c | - | -
rxn05224_c: Riboflavin permease | Riboflavin [extracellular] <=> Riboflavin [cytosol] | several | - | - | -
rxn46214_c: Cotransport of L-leucine and H+ | 2 H+ [extracellular] + 2 L-Leucine [extracellular] <=> 2 H+ [cytosol] + 2 L-Leucine [cytosol] | several | - | - | -
rxn08747_c: L-isoleucine transport via diffusion (extracellular to periplasm) | L-Isoleucine [extracellular] <=> L-Isoleucine [cytosol] | several | - | - | -
rxn47859_c: Cotransport of L-alanine and H+ | 2 L-Alanine [extracellular] + 2 H+ [extracellular] <=> 2 L-Alanine [cytosol] + 2 H+ [cytosol] | several | - | - | -
rxn42988_c: Cotransport of L-serine and H+ | 2 L-Serine [extracellular] + 2 H+ [extracellular] <=> 2 L-Serine [cytosol] + 2 H+ [cytosol] | several | - | - | -
rxn05220_c: Trans-Rxnbwi-115362.Ce.Maizeexp.Asn_Asn | L-Asparagine [extracellular] <=> L-Asparagine [cytosol] | several | - | - | -
rxn42058_c: Cotransport of L-glycine and H+ | 2 Glycine [extracellular] + 2 H+ [extracellular] <=> 2 Glycine [cytosol] + 2 H+ [cytosol] | several | - | - | -
rxn08617_c: glucose transport via diffusion (extracellular to periplasm) | D-Glucose [extracellular] <=> D-Glucose [cytosol] | several | - | - | -
rxn05300_c: Trans-Rxnbwi-115637.Ce.Maizeexp.Thr_Thr | H+ [extracellular] + L-Threonine [extracellular] <=> H+ [cytosol] + L-Threonine [cytosol] | several | - | - | -
rxn47074_c: Cotransport of L-cysteine and H+ | 2 H+ [extracellular] + 2 L-Cysteine [extracellular] <=> 2 H+ [cytosol] + 2 L-Cysteine [cytosol] | several | - | - | -
rxn27379_c: sodium independent glutamine/arginine exchange | L-Arginine [extracellular] + L-Glutamine [extracellular] <=> L-Arginine [cytosol] + L-Glutamine [cytosol] | several | - | - | -
rxn05151_c: Atp Phosphohydrolase (Polar-Amino-Acid-Importing) | L-Lysine [extracellular] + H2O [extracellular] + ATP [cytosol] => ADP [cytosol] + Phosphate [cytosol] + L-Lysine [cytosol] + H+ [cytosol] | several | 3.6.3.21 | - | -
rxn34357_c: Aspartate:Na+ symporter | L-Aspartate [extracellular] + Na+ [extracellular] <=> L-Aspartate [cytosol] + Na+ [cytosol] | several | - | - | -